Pyruvate metabolism in Escherichia coli FRIK2001
Subsystem of AGORA2 Escherichia coli FRIK2001, a genome-scale metabolic model of Escherichia coli FRIK2001, version 2.01. It holds 34 reactions and 64 genes.

1. S-(2-Hydroxyacyl)glutathione hydrolase (2HAGH)
   H2O + S-(2-Hydroxyacyl)glutathione <-> 2-Hydroxy carboxylate + Reduced glutathione  (cytosol)
   Genes: WP_000286494.1

2. Lactoylglutathione Lyase (LGTHL), EC 4.4.1.5
   Reduced glutathione + methylglyoxal -> (R)-S-lactoylglutathionate(1-)  (cytosol)
   Genes: BD69_RS14650 or WP_001237796.1

3. Hydroxyacylglutathione Hydrolase (GLYOX), EC 3.1.2.6
   H2O + (R)-S-lactoylglutathionate(1-) -> Reduced glutathione + H+ + D-lactate  (cytosol)
   Genes: (WP_001052715.1 or BD69_RS03475) or WP_000286494.1

4. D-Lactate dehydrogenase irreversible (D_LACD), EC 1.1.2.4, 1.1.2.5
   2 Ferricytochrome c + D-lactate -> 2 Ferrocytochrome C + 2 H+ + Pyruvate  (cytosol)
   Genes: BD69_RS12965 or WP_000097342.1 or BD69_RS18215

5. 2-aceto-2-hydroxybutanoate synthase (ACHBS), EC 2.2.1.6
   2-Oxobutanoate + H+ + Pyruvate -> (S)-2-Aceto-2-hydroxybutanoate + CO2  (cytosol)
   Genes: WP_000168421.1 or WP_000751612.1

6. 4-hydroxy-2-oxohexanoate pyruvate-lyase (propanal-forming) (HOHPL)
   Propanal + Pyruvate <-> 4-Hydroxy-2-oxohexanoate  (cytosol)
   Genes: WP_001013510.1 or BD69_RS04645

7. D-Lactate Dehydrogenase (LDH_D), EC 1.1.1.28
   D-lactate + NAD+ <-> H+ + NADH + Pyruvate  (cytosol)
   Genes: (BD69_RS12965 or WP_000097342.1 or BD69_RS18215) or (WP_000097342.1 or BD69_RS18215 or BD69_RS12965)

8. pyruvate formate lyase (PFL), EC 2.3.1.54
   CoA + Pyruvate -> Acetyl-CoA + Formate  (cytosol)
   Genes: (BD69_RS28025 or BD69_RS23295) or (BD69_RS28030 or BD69_RS07785 or BD69_RS07350)

9. acetaldehyde dehydrogenase (acetylating) (ACALD), EC 1.2.1.10
   Acetaldehyde + CoA + NAD+ <-> Acetyl-CoA + H+ + NADH  (cytosol)
   Genes: BD69_RS19825 or BD69_RS11780 or WP_000044300.1

10. Acetyl-CoA:carbon-dioxide ligase (ADP-forming) (ACCOACL), EC 6.4.1.2
   Acetyl-CoA + Carboxybiotin-carboxyl-carrier protein -> Holocarboxylase (biotin covalent bound to Lys residue of apoC) + Malonyl-CoA  (cytosol)
   Genes: BD69_RS03320 and BD69_RS19160

11. Pyruvate-flavodoxin oxidoreductase (EC 1.2.7.-) (POR4), EC 1.2.7.1
   Acetyl-CoA + CO2 + Reduced ferredoxin <-> CoA + Oxidized ferredoxin + H+ + Pyruvate  (cytosol)
   Genes: BD69_RS12950

12. pyruvate oxidase (POX), EC 1.2.2.2
   H2O + Pyruvate + Ubiquinone-8 -> Acetate + CO2 + Ubiquinol-8  (cytosol)
   Genes: BD69_RS07630

13. acetate kinase (ACKr), EC 2.7.2.1
   Acetate + ATP <-> Acetyl phosphate + ADP  (cytosol)
   Genes: (WP_000095707.1 or BD69_RS23300 or BD69_RS19060) or (WP_001301837.1 or BD69_RS23300)

14. acylphosphatase (2) (ACYP_2), EC 3.6.1.7
   Acetyl phosphate + H2O -> Acetate + H+ + phosphate  (cytosol)
   Genes: BD69_RS08335

15. Pyrophosphate:acetate phosphotransferase (PPIACPT)
   Acetate + Diphosphate -> Acetyl phosphate + phosphate  (cytosol)
   Genes: WP_000855395.1 or WP_000038002.1 or WP_000661633.1 or BD69_RS04470 or BD69_RS05550

16. phosphotransacetylase (PTAr), EC 2.3.1.8
   Acetyl-CoA + phosphate <-> Acetyl phosphate + CoA  (cytosol)
   Genes: WP_000086716.1 or WP_000582946.1 or BD69_RS19065

17. pyruvate oxidase (PYROX), EC 1.2.3.3
   H+ + O2 + phosphate + Pyruvate -> Acetyl phosphate + CO2 + Hydrogen peroxide  (cytosol)
   Genes: WP_000815358.1

18. Formate-hydrogen lyase (FHL), EC 1.2.1.2, 1.12.1.2
   Formate + H+ -> CO2 + Hydrogen  (cytosol)

19. D-lactate dehydrogenase (LDH_D2), EC 1.1.2.4
   D-lactate + Ubiquinone-8 -> Pyruvate + Ubiquinol-8  (cytosol)
   Genes: BD69_RS12965 or WP_000097342.1 or BD69_RS18215

20. aldehyde dehydrogenase (aminoacetaldehyde, nad[c]) (AACGLYDH), EC 1.2.1.3
   Aminoacetaldehyde + H2O + NAD+ <-> Glycine + 2 H+ + NADH  (cytosol)
   Genes: WP_001301920.1 or WP_001075665.1 or WP_000115947.1 or WP_000048659.1 or WP_000153502.1

21. (R)-Acetoin racemase (ACTNR)
   (R)-Acetoin <-> (S)-Acetoin  (cytosol)
   Genes: WP_000816280.1 or BD69_RS24550

22. 2-Oxogluterate synthase (AKGS), EC 1.2.4.2, 1.8.1.4, 2.3.1.61
   CO2 + NADH + Succinyl-CoA -> 2-Oxoglutarate + CoA + NAD+  (cytosol)
   Genes: BD69_RS06485 or BD69_RS06490

23. alcohol dehydrogenase (glycerol) (ALCD19), EC 1.1.1.1
   D-Glyceraldehyde + H+ + NADH <-> Glycerol + NAD+  (cytosol)
   Genes: (BD69_RS11780 or BD69_RS01650 or BD69_RS13400 or BD69_RS25805 or BD69_RS04505) or WP_001186359.1

24. Alcohol Dehydrogenase (L-Lactaldehyde) (ALCD22_L), EC 1.1.1.21, 1.1.1.6
   (S)-lactaldehyde + NAD+ -> H+ + methylglyoxal + NADH  (cytosol)
   Genes: WP_001186359.1

25. Dihydroxyacetone phosphotransferase (DHAPT), EC 2.7.1.121
   glycerone + Phosphoenolpyruvate -> Dihydroxyacetone phosphate + Pyruvate  (cytosol)
   Genes: BD69_RS11570

26. Methylglyoxal Synthase (MGSA), EC 4.2.3.3
   Dihydroxyacetone phosphate -> methylglyoxal + phosphate  (cytosol)
   Genes: WP_000424181.1 or BD69_RS08305

27. Lactaldehyde Dehydrogenase (LCADi), EC 1.2.1.22
   H2O + (S)-lactaldehyde + NAD+ -> 2 H+ + L-lactate + NADH  (cytosol)
   Genes: BD69_RS25795 or BD69_RS13060

28. S lactate acetaldehyde lyase formate forming (LACL)
   L-lactate -> Acetaldehyde + Formate  (cytosol)
   Genes: BD69_RS02245

29. L-Lactate dehydrogenase, irreversible (L_LACD)
   2 Ferricytochrome c + L-lactate -> 2 Ferrocytochrome C + 2 H+ + Pyruvate  (cytosol)
   Genes: BD69_RS25895

30. L-Lactate dehydrogenase (ubiquinone) (L_LACD2), EC 1.1.2.3
   L-lactate + Ubiquinone-8 -> Pyruvate + Ubiquinol-8  (cytosol)
   Genes: BD69_RS25895

31. L-Lactate dehydrogenase (menaquinone) (L_LACD3), EC 1.1.2.3
   L-lactate + Menaquinone 8 -> Menaquinol 8 + Pyruvate  (cytosol)
   Genes: BD69_RS25895

32. Lactaldehyde reductase (glycolaldehyde) (LCAR2)
   glycolaldehyde + H+ + NADH <-> 1,2-Ethanediol + NAD+  (cytosol)
   Genes: WP_000013588.1 or BD69_RS21560

33. Malic Enzyme (NADP) (ME2), EC 1.1.1.40
   L-malate + NADP+ -> CO2 + NADPH + Pyruvate  (cytosol)
   Genes: BD69_RS19865

34. phosphoenolpyruvate carboxylase (PPC), EC 4.1.1.31
   CO2 + H2O + Phosphoenolpyruvate -> H+ + Oxaloacetate + phosphate  (cytosol)
   Genes: BD69_RS28050 or WP_001005582.1

Genes: WP_000286494.1, WP_001301920.1, WP_001075665.1, WP_000115947.1, WP_000048659.1, WP_000153502.1, BD69_RS19825, BD69_RS11780, WP_000044300.1, BD69_RS03320, BD69_RS19160, WP_000168421.1, WP_000751612.1, WP_000095707.1, BD69_RS23300, BD69_RS19060, WP_001301837.1, WP_000816280.1, BD69_RS24550, BD69_RS08335, BD69_RS06485, BD69_RS06490, BD69_RS01650, BD69_RS13400, BD69_RS25805, BD69_RS04505, WP_001186359.1, BD69_RS11570, BD69_RS12965, WP_000097342.1, BD69_RS18215, WP_001052715.1, BD69_RS03475, WP_001013510.1, BD69_RS04645, BD69_RS02245, BD69_RS25795, BD69_RS13060, WP_000013588.1, BD69_RS21560, BD69_RS14650, WP_001237796.1, BD69_RS25895, BD69_RS19865, WP_000424181.1, BD69_RS08305, BD69_RS28025, BD69_RS23295, BD69_RS28030, BD69_RS07785, BD69_RS07350, BD69_RS12950, BD69_RS07630, BD69_RS28050, WP_001005582.1, WP_000855395.1, WP_000038002.1, WP_000661633.1, BD69_RS04470, BD69_RS05550, WP_000086716.1, WP_000582946.1, BD69_RS19065, WP_000815358.1